Ascorbate and aldarate metabolism in Intestinibacter bartlettii (metagenomic species pangenome msp_0621)
Subsystem of Gut microbiome atlas model msp_0621, a genome-scale metabolic model of Intestinibacter bartlettii (metagenomic species pangenome msp_0621). It holds 4 reactions.
The model file names no subsystems; reactions are grouped by the subsystem or pathway that their identifiers have in BiGG, VMH, KEGG or MetaCyc, so a group may be only a fragment of its pathway.

1. 5-Dehydro-4-deoxy-D-glucarate tartronate-semialdehyde-lyase (rxn01990), EC 4.1.2.20
   5-Dehydro-4-deoxy-D-glucarate <=> Pyruvate + Tartronate semialdehyde  (cytosol)

2. rxn02346, EC 4.1.2.20
   Pyruvate + Tartronate semialdehyde <=> 2-Dehydro-3-deoxy-D-glucarate  (cytosol)

3. D-Glucuronolactone:NAD+ oxidoreductase (rxn02122), EC 1.2.1.3
   2 H2O + NAD + Glucurone => NADH + 3 H+ + D-Glucarate  (cytosol)

4. rxn07489, EC 3.1.3.-
   H2O + L-Galactose 1-phosphate => Phosphate + H+ + L-Galactose  (cytosol)